BLOOD GROUP SYNTHESIS in an organism or community that the file does not name
Subsystem of reduced_model_S23 (LewisLabUCSD/iCHO3K), a genome-scale metabolic model of an organism or community that the file does not name. It holds 9 reactions and 12 genes.

1. UDP-GlcNAc:betaGal beta-1,3-N-acetylglucosaminyltransferase 5
   udp-n-acetyl-d-glucosamine + galactosyl glucosyl ceramide → H+ + udp c9h11n2o12p2 + n-acetyl-beta-d-glucosaminyl-(1->3)-beta-d-galactosyl-(1->4)-beta-d-glucosylceramide  (Golgi apparatus)
   Genes: B3gnt5

2. UDP-GlcNAc:betaGal beta-1,3-N-acetylglucosaminyltransferase 3, Golgi apparatus
   udpgalactose + n-acetyl-beta-d-glucosaminyl-(1->3)-beta-d-galactosyl-(1->4)-beta-d-glucosylceramide → H+ + udp c9h11n2o12p2 + lactoneotetraosylceramide  (Golgi apparatus)
   Genes: B4galt1 or B4galt2 or B4galt3 or B4galt4 or B3gnt3

3. UDP-GlcNAc:betaGal beta-1,3-N-acetylglucosaminyltransferase 1
   lactoneotetraosylceramide + udp-n-acetyl-d-glucosamine → H+ + udp c9h11n2o12p2 + nlc5cer  (Golgi apparatus)
   Genes: B3gnt2 or B3gnt4 or B3gnt3

4. UDP-GlcNAc:betaGal beta-1,3-N-acetylglucosaminyltransferase 3, Golgi apparatus
   udpgalactose + nlc5cer → H+ + udp c9h11n2o12p2 + nLc6Cer  (Golgi apparatus)
   Genes: B4galt1 or B4galt3 or B4galt4 or B3gnt3

5. UDP-GlcNAc:betaGal beta-1,3-N-acetylglucosaminyltransferase 1
   udp-n-acetyl-d-glucosamine + nLc6Cer → H+ + udp c9h11n2o12p2 + nlc7cer  (Golgi apparatus)
   Genes: B3gnt2

6. UDP-GlcNAc:betaGal beta-1,3-N-acetylglucosaminyltransferase 3, Golgi apparatus
   udpgalactose + nlc7cer → H+ + udp c9h11n2o12p2 + (Gal)4 (Glc)1 (GlcNAc)3 (Cer)1  (Golgi apparatus)
   Genes: B3galt1 or B3galt2 or B3galt5 or B3gnt3

7. Alpha-(1,3)-fucosyltransferase
   (Gal)4 (Glc)1 (GlcNAc)3 (Cer)1 + gdp-l-fucose → H+ + gdp c10h12n5o11p2 + (gal)4 (glc)1 (glcnac)3 (lfuc)1 (cer)1  (Golgi apparatus)
   Genes: Fut9

8. Alpha-(1,3)-fucosyltransferase
   gdp-l-fucose + (gal)4 (glc)1 (glcnac)3 (lfuc)1 (cer)1 → H+ + gdp c10h12n5o11p2 + (gal)4 (glc)1 (glcnac)3 (lfuc)2 (cer)1 (13-14)  (Golgi apparatus)
   Genes: Fut9

9. Alpha-(1,3)-fucosyltransferase
   gdp-l-fucose + (gal)4 (glc)1 (glcnac)3 (lfuc)2 (cer)1 (13-14) → H+ + gdp c10h12n5o11p2 + (gal)4 (glc)1 (glcnac)3 (lfuc)3 (cer)1 (13 - 14)  (Golgi apparatus)
   Genes: Fut9